AGORA2 Escherichia coli KTE98: Primary amine metabolism
Organism: Escherichia coli KTE98
4 reactions and 5 genes.

1. N-Methyl-2-oxoglutaramate methylamidohydrolase (MOGMAH)
   H2O + N-Methyl-2-oxoglutaramate <-> 2-Oxoglutarate + methylammonium  (cytosol)
   Genes: A1WI_RS18530

2. Octopamine hydro-lyase (deaminating) (OPMNHL)
   p-Hydroxyphenylethanolamine <-> (4-hydroxyphenyl)acetaldehyde + Ammonium  (cytosol)
   Genes: A1WI_RS10130 or WP_001361551.1

3. NADH:trimethylamine-N-oxide oxidoreductase, irreversible (FTMAORi)
   FAD + H2O + trimethylamine -> FADH2 + H+ + Trimethylamine N-oxide  (cytosol)
   Genes: A1WI_RS04685 or A1WI_RS08945

4. NADH:trimethylamine-N-oxide oxidorductase, irreversible (NTMAORi)
   2 H+ + NADH + Trimethylamine N-oxide -> H2O + NAD+ + trimethylamine  (cytosol)
   Genes: A1WI_RS08945 or A1WI_RS04685